Pathway: Biosynthesis of amino acids - Paramicrobacterium salitolerans CJ85
KEGG pathway psae01230
Organism: Paramicrobacterium salitolerans CJ85
Projected from a reference pathway through KEGG orthologs, so not all of it need apply to this organism.
Only part of this genome's gene assignments is listed here.
Class: Pathway map

[Reactions]
* LL-2,6-Diaminoheptanedioate <=> meso-2,6-Diaminoheptanedioate (R02735, EC 5.1.1.7). Catalysed by diaminopimelate epimerase: dapF (ACSAGD_07970).
* 2,3,4,5-Tetrahydrodipicolinate => N-Succinyl-2-L-amino-6-oxoheptanedioate. Succinyl-CoA + 2,3,4,5-Tetrahydrodipicolinate + H2O <=> CoA + N-Succinyl-2-L-amino-6-oxoheptanedioate (R04365, EC 2.3.1.117). Catalysed by 2,3,4,5-tetrahydropyridine-2,6-dicarboxylate N-succinyltransferase: dapD (ACSAGD_04905).
* N-Acetyl-L-glutamate 5-phosphate => N-Acetyl-L-glutamate 5-semialdehyde. N-Acetyl-L-glutamate 5-semialdehyde + Orthophosphate + NADP+ <=> N-Acetyl-L-glutamate 5-phosphate + NADPH + H+ (R03443, EC 1.2.1.38). Catalysed by N-acetyl-gamma-glutamyl-phosphate reductase: argC (ACSAGD_07835).
* L-Citrulline + L-Aspartate => N-(L-Arginino)succinate. ATP + L-Citrulline + L-Aspartate <=> AMP + Diphosphate + N-(L-Arginino)succinate (R01954, EC 6.3.4.5). Catalysed by argininosuccinate synthase: argG (ACSAGD_11590).
* 2-Dehydro-3-deoxy-D-arabino-heptonate 7-phosphate => 3-Dehydroquinate. 2-Dehydro-3-deoxy-D-arabino-heptonate 7-phosphate <=> 3-Dehydroquinate + Orthophosphate (R03083, EC 4.2.3.4). Catalysed by 3-dehydroquinate synthase: aroB (ACSAGD_06655).
* Phosphoenolpyruvate => Pyruvate. ATP + Pyruvate <=> ADP + Phosphoenolpyruvate (R00200, EC 2.7.1.40). Catalysed by pyruvate kinase: pyk (ACSAGD_06500).
* L-Threonine => 2-Oxobutanoate. L-Threonine <=> 2-Oxobutanoate + Ammonia (R00996, EC 4.3.1.19). Catalysed by threonine dehydratase: ilvA (ACSAGD_04405).
* L-Methionine => S-Adenosyl-L-methionine. Orthophosphate + Diphosphate + S-Adenosyl-L-methionine <=> ATP + L-Methionine + H2O (R00177, EC 2.5.1.6). Catalysed by S-adenosylmethionine synthetase: metK (ACSAGD_06590).
* L-Serine => Pyruvate. L-Serine <=> Pyruvate + Ammonia (R00220, EC 4.3.1.19). Catalysed by threonine dehydratase: ilvA.

[Modules complete in this genome]
* Isoleucine biosynthesis, threonine => 2-oxobutanoate => isoleucine (M00570)
